166501.0 (lanl/friendlyNets): Terpenoid backbone biosynthesis
Organism: Thermobaculum terrenum
16 reactions and 9 genes.
The model file names no subsystems; reactions are grouped by the subsystem or pathway that their identifiers have in BiGG, VMH, KEGG or MetaCyc, so a group may be only a fragment of its pathway.

reaction | equation | compartment | EC | gene rule | PMID
rxn03958_c0: 1-Deoxy-D-xylulose-5-phosphate isomeroreductase | 2-C-methyl-D-erythritol4-phosphate + NADP <=> 1-deoxy-D-xylulose5-phosphate + NADPH + H+ | cytosol | 1.1.1.267 | ACZ42610.1 | -
rxn01607_c0: ATP:(R)-mevalonate 5-phosphotransferase | Mevalonic acid + ATP => 5-phosphomevalonate + ADP + H+ | cytosol | 2.7.1.36 | ACZ42906.1 | -
rxn03907_c0: CTP: 2-C-Methyl-D-erythritol 4-phosphate cytidylyltransferase | CTP + 2-C-methyl-D-erythritol4-phosphate => PPi + 4--cytidine5-diphospho-2-C-methyl-D-erythritol | cytosol | 2.7.7.60 | ACZ42466.1 | -
rxn03908_c0: ATP:4-(Cytidine 5'-diphospho)-2-C-methyl-D-erythritol 2-phosphotransferase | 4--cytidine5-diphospho-2-C-methyl-D-erythritol + ATP => ADP + H+ + 2-phospho-4--cytidine5-diphospho-2-C-methyl-D-erythritol | cytosol | 2.7.1.148 | ACZ42774.1 | -
rxn03910_c0: 2-Phospho-4-(cytidine 5'-diphospho)-2-C-methyl-D-erythritol CMP-lyase (cyclizing) | 2-phospho-4--cytidine5-diphospho-2-C-methyl-D-erythritol <=> 2-C-methyl-D-erythritol2-4-cyclodiphosphate + CMP | cytosol | 4.6.1.12 | ACZ42465.1 | -
rxn14070_c0: (E)-4-hydroxy-3-methylbut-2-en-1-yl-diphosphate:oxidized ferredoxinoxidoreductase (hydrating) | 2 H+ + 2-C-methyl-D-erythritol2-4-cyclodiphosphate + 2 Reducedferredoxin => H2O + 1-Hydroxy-2-methyl-2-butenyl 4-diphosphate + 2 Oxidizedferredoxin | cytosol | 1.17.7.1 | - | -
rxn08352_c0: 1-hydroxy-2-methyl-2-(E)-butenyl 4-diphosphate reductase (dmpp) | 1-Hydroxy-2-methyl-2-butenyl 4-diphosphate + NADH + H+ => H2O + NAD + DMAPP | cytosol | 1.17.1.2 | ACZ41556.1 | -
rxn00830_c0: Isopentenyl-diphosphate delta3-delta2-isomerase | Isopentenyldiphosphate <=> DMAPP | cytosol | 5.3.3.2 | ACZ42948.1 or ACZ43098.1 | -
rxn01213_c0: Dimethylallyl-diphosphate:isopentenyl-diphosphate | Isopentenyldiphosphate + DMAPP => Geranyldiphosphate + PPi + H+ | cytosol | 2.5.1.1 | - | -
rxn01466_c0: Geranyl-diphosphate:isopentenyl-diphosphate geranyltrans-transferase | Isopentenyldiphosphate + Geranyldiphosphate => PPi + H+ + Farnesyldiphosphate | cytosol | 2.5.1.10 | - | -
rxn01486_c0: trans,trans-Farnesyl-diphosphate:isopentenyl-diphosphate farnesyltranstransferase | Isopentenyldiphosphate + Farnesyldiphosphate => Geranylgeranyl diphosphate + PPi + H+ | cytosol | 2.5.1.29 | ACZ42371.1 | -
rxn16108_c0: (2E,6E)-farnesyl-diphosphate:isopentenyl-diphosphate farnesyltranstransferase (adding 4 isopentenyl units) | 4 Isopentenyldiphosphate + Farnesyldiphosphate => 4 PPi + 4 H+ + all-trans-Heptaprenyl diphosphate | cytosol | 2.5.1.30 | - | -
rxn04113_c0: isopentenyl-diphosphate:NAD(P)+ oxidoreductase | NADPH + H+ + 1-Hydroxy-2-methyl-2-butenyl 4-diphosphate => H2O + NADP + Isopentenyldiphosphate | cytosol | 1.17.1.2 | ACZ41556.1 | -
rxn04308_c0: (2E,6E)-farnesyl-diphosphate:isopentenyl-diphosphate cistransferase (adding 8 isopentenyl units) | 7 Isopentenyldiphosphate + trans,trans,cis-Geranylgeranyl diphosphate => 7 PPi + 7 H+ + Bactoprenyl diphosphate | cytosol | 2.5.1.31 | - | -
rxn06710_c0: S-Adenosyl-L-methionine:protein-C-terminal-S-farnesyl-L-cysteine O-methyltransferase | Protein C-terminal S-farnesyl-L-cysteine methyl ester + S-Adenosyl-homocysteine => Protein C-terminal S-farnesyl-L-cysteine + S-Adenosyl-L-methionine | cytosol | 2.1.1.100 | - | -
rxn16687_c0: prenylcycteine methylesterase | H+ + Methanol + Protein C-terminal S-farnesyl-L-cysteine => H2O + Protein C-terminal S-farnesyl-L-cysteine methyl ester | cytosol | 3.1.1.- | - | -